Organism: Rattus norvegicus
Category: Metabolic

Reactions
1. NADH + Dihydroxyacetone phosphate + Hydrogen Ion => NAD + Glycerol 3-phosphate; catalyst: Glycerol-3-phosphate dehydrogenase [NAD(+)], cytoplasmic (Gpd1l)
2. Eicosanoyl-CoA + Glycerol 3-phosphate => Coenzyme A + LPA(20:0/0:0); catalyst: Glycerol-3-phosphate acyltransferase 2, mitochondrial (Gpat2)
3. Transport: LPA(20:0/0:0) [Mitochondrial Outer Membrane] => LPA(20:0/0:0) [Endoplasmic Reticulum Membrane]
4. LPA(20:0/0:0) + Decanoyl-CoA => Coenzyme A + PA(20:0/10:0); catalyst: 1-acylglycerol-3-phosphate O-acyltransferase 1
5. Water + PA(20:0/10:0) => DG(20:0/10:0/0:0) + Phosphate; catalyst: Lipin 2
6. DG(20:0/10:0/0:0) + Heneicosanoyl-CoA => Coenzyme A + TG(20:0/10:0/21:0); catalyst: Diacylglycerol O-acyltransferase (Dgat1)

Linked pathways
Glycolysis via Dihydroxyacetone phosphate

Proteins
Glycerol-3-phosphate dehydrogenase [NAD(+)] (Gpd1l, D3ZAP9); Glycerol-3-phosphate acyltransferase 2, mitochondrial (Gpat2, D3ZI76); 1-acylglycerol-3-phosphate O-acyltransferase 1; Lipin 2; Diacylglycerol O-acyltransferase 1 (Dgat1, Q9ERM3)

Metabolites
Coenzyme A; DG(20:0/10:0/0:0); Decanoyl-CoA; Dihydroxyacetone phosphate; Eicosanoyl-CoA; Glycerol 3-phosphate; Heneicosanoyl-CoA; Hydrogen Ion; LPA(20:0/0:0); NAD; NADH; PA(20:0/10:0); Phosphate; TG(20:0/10:0/21:0); Water

Description
A triglyceride (TG, triacylglycerol, TAG, or triacylglyceride) is an ester derived from glycerol and three fatty acids. Triglycerides are the main constituents of body fat in humans and other animals, as well as vegetable fat. They are also present in the blood to enable the bidirectional transference of adipose fat and blood glucose from the liver, and are a major component of human skin oils (Wikipedia). De novo biosynthesis of triglycerides is also known as the phosphatidic acid pathway, and it is mainly associated with the liver and adipose tissue. All membrane-localized enzymes are coloured dark green in the image. First, dihydroxyacetone phosphate (or glycerone phosphate) from glycolysis is used by the cytosolic enzyme glycerol-3-phosphate dehydrogenase [NAD(+)] to synthesize sn-glycerol 3-phosphate. Second, the mitochondrial outer membrane enzyme glycerol-3-phosphate acyltransferase esterifies an acyl-group to the sn-1 position of sn-glycerol 3-phosphate to form 1-acyl-sn-glycerol 3-phosphate (lysophosphatidic acid or LPA). The next three steps are localized to the endoplasmic reticulum membrane. The enzyme 1-acyl-sn-glycerol-3-phosphate acyltransferase converts LPA into phosphatidic acid (1,2-diacyl-sn-glycerol 3-phosphate) by esterifying an acyl-group to the sn-2 position of the glycerol backbone. Next, magnesium-dependent phosphatidate phosphatase catalyzes the conversion of phosphatidic acid into diacylglycerol. Last, the enzyme diacylglycerol O-acyltransferase synthesizes triacylglycerol from diacylglycerol and a fatty acyl-CoA.

Pathway: De Novo Triacylglycerol Biosynthesis TG(20:0/10:0/21:0) (SMP0104603, PW105644)